A KEGG organism pathway
Organism: Xanthomonas citri pv. citri MN10 (Prokaryotes > Bacteria > other Gammaproteobacteria > Xanthomonas)
The steps and any description are KEGG's general ones. This genome's genes are matched to them by orthology.

Genes:
* J162_00610: NTP pyrophosphohydrolase including oxidative damage repair enzymes [K08311; EC 3.6.1.-]
* J162_02261: RNAse E [K08300; EC 3.1.26.12]
* J162_03984: Superfamily II DNA and RNA helicase [K03732; EC 5.6.2.7]
* J162_01861: enolase [K01689; EC 4.2.1.11]
* J162_02849: polyribonucleotide nucleotidyltransferase [K00962; EC 2.7.7.8]
* J162_03773: Superfamily II DNA and RNA helicase [K11927; EC 5.6.2.7]
* J162_01714: RNAse R [K12573; EC 3.1.13.1]
* J162_02981: ATP-dependent RNA helicase CsdA [K05592; EC 5.6.2.7]
* J162_03285: ATP-dependent DNA helicase RecQ [K03654; EC 5.6.2.4]
* J162_03986: transcription termination factor Rho [K03628]
* J162_01668: chaperone protein DnaK [K04043]
* J162_00660: chaperonin GroL [K04077; EC 5.6.1.7]
* J162_01878: RNA-binding protein Hfq [K03666]
* J162_01163: polyphosphate kinase 1 [K00937; EC 2.7.4.1]
* J162_01063: transcriptional regulator [K22468; EC 2.7.4.34]
* J162_01928: poly(A) polymerase [K00970; EC 2.7.7.19]

Name of this pathway: RNA degradation - Xanthomonas citri pv. citri MN10
KEGG pathway xcw03018
Class: Genetic Information Processing > Folding, sorting and degradation

The correct processing, quality control and turnover of cellular RNA molecules are critical to many aspects in the expression of genetic information. In eukaryotes, two major pathways of mRNA decay exist and both pathways are initiated by poly(A) shortening of the mRNA. In the 5' to 3' pathway, this is followed by decapping which then permits the 5' to 3' exonucleolytic degradation of transcripts. In the 3' to 5' pathway, the exosome, a large multisubunit complex, plays a key role. The exosome exists in archaeal cells, too. In bacteria, endoribonuclease E, a key enzyme involved in RNA decay and processing, organizes a protein complex called degradosome. RNase E or R interacts with the phosphate-dependent exoribonuclease polynucleotide phosphorylase, DEAD-box helicases, and additional factors in the RNA-degrading complex.
